m9-EX_fru_e:10.0-deletion_CraContext_Model (extrevaro/e-merlin): genome-scale metabolic model of Escherichia coli str. K-12 substr. MG1655
File m9-EX_fru_e:10.0-deletion_CraContext_Model.xml in the GitHub repository extrevaro/e-merlin.

The model has 1493 reactions, 1805 metabolites and 1036 genes. Metabolites by compartment: cytosol 1039, periplasm 442, extracellular space 324.
The model file names no subsystems; reactions are grouped by the subsystem or pathway that their identifiers have in BiGG, VMH, KEGG or MetaCyc, so a group may be only a fragment of its pathway.

Subsystems (reactions, genes):
- Transport, Outer Membrane Porin: 270, 7
- Cofactor and Prosthetic Group Biosynthesis: 187, 169
- Transport, Inner Membrane: 132, 142
- Alternate Carbon Metabolism: 116, 107
- Nucleotide Salvage Pathway: 103, 59
- Glycerophospholipid metabolism: 90, 17
- Cell Envelope Biosynthesis: 88, 41
- Inorganic Ion Transport and Metabolism: 54, 66
- Membrane Lipid Metabolism: 38, 15
- Lipopolysaccharide Biosynthesis / Recycling: 38, 40
- Oxidative Phosphorylation: 38, 87
- Arginine and proline metabolism: 29, 33
- Murein Recycling: 26, 20
- Exchange and demand reactions: 23, 0
- Purine and Pyrimidine Biosynthesis: 22, 21
- Tyrosine, Tryptophan, and Phenylalanine Metabolism: 20, 23
- Threonine and Lysine Metabolism: 17, 18
- Transport, Outer Membrane: 16, 17
- Glycolysis / Gluconeogenesis: 16, 25
- Valine, leucine, and isoleucine metabolism: 15, 14
- Methionine Metabolism: 12, 14
- Cysteine Metabolism: 12, 21
- Pentose phosphate pathway: 12, 15
- Murein Biosynthesis: 12, 10
- tRNA charging: 11, 11
- Citric Acid Cycle: 10, 11
- Histidine metabolism: 9, 8
- Glycine and Serine Metabolism: 9, 12
- Pyruvate metabolism: 8, 35
- Alanine and Aspartate Metabolism: 8, 11
- Folate Metabolism: 6, 5
- Methylglyoxal Metabolism: 5, 6
- Nitrogen metabolism: 5, 8
- Reactions with no subsystem: 5, 10
- Glutamate metabolism: 5, 9
- Anaplerotic Reactions: 5, 7
- Intracellular demand: 4, 0
- Glyoxylate Metabolism: 4, 4
- Biomass and maintenance functions: 3, 2
- Alternate Carbon: 1, 1
- ROS Detoxification: 1, 2
- Glycine, serine and threonine metabolism: 1, 1
- Alternate Carbon and Nitrogen source, Amines and Polyamines Metabolism: 1, 1
- Other Amino Acid Metabolism: 1, 1
- Iron uptake and metabolism: 1, 3
- Butanoate metabolism: 1, 2
- Glutathione metabolism: 1, 1
- Selenoamino acid metabolism: 1, 1
- Cofactor and Prosthetic Group Metabolism: 1, 4

Biomass reaction E. coli biomass objective function (iJO1366) - WT - with 53.95 GAM estimate: 0.000223 10-Formyltetrahydrofolate [cytosol] + 0.000223 2-Demethylmenaquinol 8 [cytosol] + 2.5e-05 [2Fe-2S] iron-sulfur cluster [cytosol] + 0.000248 [4Fe-4S] iron-sulfur cluster [cytosol] + 0.000223 5-Methyltetrahydrofolate [cytosol] + 0.000279 Acetyl-CoA [cytosol] + 0.000223 Adenosylcobalamin [cytosol] + 0.499149 L-Alanine [cytosol] + 0.000223 S-Adenosyl-L-methionine [cytosol] + 0.28742 L-Arginine [cytosol] + 0.234232 L-Asparagine [cytosol] + 0.234232 L-Aspartate [cytosol] + 54.12 ATP C10H12N5O13P3 [cytosol] + 0.000116 Bis-molybdopterin guanine dinucleotide [cytosol] + 2e-06 Biotin [cytosol] + 0.004952 Calcium [cytosol] + 0.000223 Chorismate [cytosol] + 0.004952 Chloride [cytosol] + 0.002944 Cardiolipin (tetrahexadecanoyl, n-C16:0) [periplasm] + 0.00229 Cardiolipin (tetrahexadec-9-enoyl, n-C16:1) [periplasm] + 0.00118 Cardiolipin (tetraoctadec-11-enoyl, n-C18:1) [periplasm] + 0.000168 Coenzyme A [cytosol] + 2.4e-05 Co2+ [cytosol] + 0.008151 Core oligosaccharide lipid A [extracellular space] + 0.129799 CTP C9H12N3O14P3 [cytosol] + 0.000674 Copper [cytosol] + 0.088988 L-Cysteine [cytosol] + 0.024805 DATP C10H12N5O12P3 [cytosol] + 0.025612 DCTP C9H12N3O13P3 [cytosol] + 0.025612 DGTP C10H12N5O13P3 [cytosol] + 0.024805 DTTP C10H13N2O14P3 [cytosol] + 0.000223 Enterochelin [cytosol] + 0.000223 Flavin adenine dinucleotide oxidized [cytosol] + 0.006388 Fe2+ [cytosol] + 0.007428 Iron (Fe3+) [cytosol] + 0.255712 L-Glutamine [cytosol] + 0.255712 L-Glutamate [cytosol] + 0.595297 Glycine [cytosol] + 0.154187 Glycogen C6H10O5 [cytosol] + 0.000223 Reduced glutathione [cytosol] + 0.209121 GTP C10H12N5O14P3 [cytosol] + 48.7529 H2O [cytosol] + 0.000223 Heme O C49H56FeN4O5 [cytosol] + 0.092056 L-Histidine [cytosol] + 0.282306 L-Isoleucine [cytosol] + 0.18569 Potassium [cytosol] + 0.437778 L-Leucine [cytosol] + 3e-06 Lipoate (protein bound) [cytosol] + 0.333448 L-Lysine [cytosol] + 3.1e-05 Malonyl CoA C24H33N7O19P3S [cytosol] + 0.149336 L-Methionine [cytosol] + 0.008253 Magnesium [cytosol] + 0.000223 5,10-Methylenetetrahydrofolate [cytosol] + 0.000658 Manganese [cytosol] + 7e-06 Molybdate [cytosol] + 7e-06 Molybdopterin cytosine dinucleotide [cytosol] + 7e-06 Molybdopterin guanine dinucleotide [cytosol] + 0.000223 Menaquinol 8 [cytosol] + 0.001345 Two linked disacharide tripeptide murein units (uncrosslinked, middle of chain) [periplasm] + 0.000605 Two disacharide linked murein units, tripeptide crosslinked tetrapeptide (A2pm->D-ala) (middle of chain) [periplasm] + 0.005381 Two linked disacharide tetrapeptide murein units (uncrosslinked, middle of chain) [periplasm] + 0.005448 Two disacharide linked murein units, tetrapeptide corsslinked tetrapeptide (A2pm->D-ala) (middle of chain) [periplasm] + 0.000673 Three disacharide linked murein units (tetrapeptide crosslinked tetrapeptide (A2pm->D-ala) & tetrapeptide corsslinked tetrapeptide (A2pm->D-ala)) (middle of chain) [periplasm] + 0.001787 Nicotinamide adenine dinucleotide [cytosol] + 4.5e-05 Nicotinamide adenine dinucleotide - reduced [cytosol] + 0.000112 Nicotinamide adenine dinucleotide phosphate [cytosol] + 0.000335 Nicotinamide adenine dinucleotide phosphate - reduced [cytosol] + 0.012379 Ammonium [cytosol] + 0.000307 Nickel [cytosol] + 0.012366 Phosphatidylethanolamine (dihexadecanoyl, n-C16:0) [cytosol] + 0.031798 Phosphatidylethanolamine (dihexadecanoyl, n-C16:0) [periplasm] + 0.009618 Phosphatidylethanolamine (dihexadec-9enoyl, n-C16:1) [cytosol] + 0.024732 Phosphatidylethanolamine (dihexadec-9enoyl, n-C16:1) [periplasm] + 0.004957 Phosphatidylethanolamine (dioctadec-11-enoyl, n-C18:1) [cytosol] + 0.012747 Phosphatidylethanolamine (dioctadec-11-enoyl, n-C18:1) [periplasm] + 0.005707 Phosphatidylglycerol (dihexadecanoyl, n-C16:0) [cytosol] + 0.004892 Phosphatidylglycerol (dihexadecanoyl, n-C16:0) [periplasm] + 0.004439 Phosphatidylglycerol (dihexadec-9-enoyl, n-C16:1) [cytosol] + 0.003805 Phosphatidylglycerol (dihexadec-9-enoyl, n-C16:1) [periplasm] + 0.002288 Phosphatidylglycerol (dioctadec-11-enoyl, n-C18:1) [cytosol] + 0.001961 Phosphatidylglycerol (dioctadec-11-enoyl, n-C18:1) [periplasm] + 0.180021 L-Phenylalanine [cytosol] + 0.000223 Protoheme C34H30FeN4O4 [cytosol] + 0.214798 L-Proline [cytosol] + 0.03327 Putrescine [cytosol] + 0.000223 Pyridoxal 5'-phosphate [cytosol] + 0.000223 Ubiquinol-8 [cytosol] + 0.000223 Riboflavin C17H20N4O6 [cytosol] + 0.209684 L-Serine [cytosol] + 0.000223 Siroheme C42H36FeN4O16 [cytosol] + 0.004126 Sulfate [cytosol] + 0.006744 Spermidine [cytosol] + 9.8e-05 Succinyl-CoA [cytosol] + 0.000223 5,6,7,8-Tetrahydrofolate [cytosol] + 0.000223 Thiamine diphosphate [cytosol] + 0.246506 L-Threonine [cytosol] + 0.055234 L-Tryptophan [cytosol] + 0.133993 L-Tyrosine [cytosol] + 5.5e-05 Undecaprenyl diphosphate [cytosol] + 0.140101 UTP C9H11N2O15P3 [cytosol] + 0.411184 L-Valine [cytosol] + 0.000324 Zinc [cytosol] => 53.95 ADP C10H12N5O10P2 [cytosol] + 53.95 H+ [cytosol] + 53.9459 Phosphate [cytosol] + 0.749831 Diphosphate [cytosol]